AGORA2 Escherichia coli NE1487: Glutathione metabolism
Organism: Escherichia coli NE1487
12 reactions and 24 genes.

1. Alanyl Aminopeptidase (Cys-Gly), EC 3.4.11.1, 3.4.11.2, 3.4.11.23, 3.4.13.-, 3.4.13.18
   L-cysteinylglycine + H2O => L-cysteine + Glycine  (cytosol)
   Genes: (WP_001018194.1 or BF01_RS23405) or BF01_RS24845 or BF01_RS09095 or BF01_RS18870 or BF01_RS22950 or (BF01_RS29180 or BF01_RS29175) or (WP_000133587.1 or BF01_RS08435) or (BF01_RS29175 or BF01_RS24585 or BF01_RS29180)

2. Gamma-Glutamylcysteine Synthetase, EC 6.3.2.2
   ATP + L-cysteine + L-glutamate => ADP + gamma-L-Glutamyl-L-cysteine + H+ + phosphate  (cytosol)
   Genes: WP_000611788.1 or BF01_RS07760

3. Glutathione Synthetase, EC 6.3.2.3
   ATP + gamma-L-Glutamyl-L-cysteine + Glycine => ADP + Reduced glutathione + H+ + phosphate  (cytosol)
   Genes: WP_000593272.1 or BF01_RS06435

4. Glutathione: 15-HPETE oxidoreductase
   15(S)-HPETE(1-) + 2 Reduced glutathione <=> Oxidized glutathione + H2O + (15S)-15-Hydroxy-5,8,11-cis-13-trans-eicosatetraenoate  (cytosol)
   Genes: WP_001154193.1 or BF01_RS12950

5. glutathione disulfide reductase, EC 1.8.1.7
   2 Reduced glutathione + NADP+ <=> Oxidized glutathione + H+ + NADPH  (cytosol)
   Genes: BF01_RS03785

6. Glutathione Peroxidase, EC 1.11.1.9
   2 Reduced glutathione + Hydrogen peroxide => Oxidized glutathione + 2 H2O  (cytosol)
   Genes: (BF01_RS12950 or WP_001154193.1) or (WP_001154193.1 or BF01_RS12950)

7. Glutathione:poly(4-glutamyl-cysteinyl)glycine 4-glutamylcysteinyltransferase
   (gamma-Glutamylcysteine)n-glycine + Reduced glutathione <=> [Glu(-Cys)]n+1-Gly + Glycine  (cytosol)
   Genes: WP_000595064.1

8. 5-Oxoproline Amidohydrolase (ATP-Hydrolysing) (Ir), EC 3.5.2.9
   5-oxoprolinate + ATP + 2 H2O => ADP + L-glutamate + H+ + phosphate  (cytosol)
   Genes: WP_000105566.1 or BF01_RS06480

9. (5-Glutamyl)-peptide:amino-acid 5-glutamyltransferase, EC 2.3.2.2
   L-3-Cyanoalanine + L-glutamate + H+ <=> gamma-Glutamyl-beta-cyanoalanine + H2O  (cytosol)
   Genes: BF01_RS04170

10. (5-Glutamyl)-peptide:amino-acid 5-glutamyltransferase, EC 2.3.2.2
   L-3-Cyanoalanine + L-glutamate + 2 H+ => gamma-Glutamyl-3-aminopropiononitrile + CO2 + H2O  (cytosol)
   Genes: BF01_RS04170

11. Gamma-glutamyltransferase, EC 2.3.2.2
   L-cysteinylglycine + L-glutamate => Reduced glutathione + H2O  (cytosol)
   Genes: BF01_RS04170

12. trypanothione:hydroperoxide oxidoreductase
   N1,N8-Bis(glutathionyl)spermidine + Hydroperoxide <=> H2O + ROH + Trypanothione disulfide  (cytosol)
   Genes: WP_001068682.1 or WP_000152320.1